Heme degradation in Homo sapiens
Subsystem of blankName (saracardoso/Metabolic_Models), a genome-scale metabolic model of Homo sapiens. It holds 3 reactions and 3 genes.

reaction | equation | compartment | EC | gene rule | PMID
MAR01450: Heme Oxygenase 1 | 5 H+ + heme + 3 NADPH + 3 O2 => biliverdin + CO + Fe2+ + 3 H2O + 3 NADP+ | cytosol | 1.14.99.3 | HMOX1 or HMOX2 | 16356137
MAR07813: Bilirubin Di-Glucuronide Production | bilirubin-monoglucuronoside + UDP-glucuronate => bilirubin-bisglucuronoside + UDP | endoplasmic reticulum | - | UGT1A8 | 6806320, 19880533 Closed in the default model.
MAR11321: UDP-Glucuronosyltransferase 1-10 Precursor, Cytosol | bilirubin + UDP-glucuronate => bilirubin-monoglucuronoside + UDP | cytosol | - | - | 21749716 Closed in the default model.

Genes: HMOX1, HMOX2, UGT1A8